One subsystem of KBase model GCF_000212395.1, a genome-scale metabolic model of Thermodesulfobium narugense DSM 14796: 3 reactions and 2 genes.
The model file names no subsystems; reactions are grouped by the subsystem or pathway that their identifiers have in BiGG, VMH, KEGG or MetaCyc, so a group may be only a fragment of its pathway.

1. 1D-myo-Inositol 1-phosphate phosphohydrolase, EC 3.1.3.25
   H2O + Inositol 1-phosphate -> Phosphate + L-Inositol  (cytosol)
   Genes: THENA_RS04855
   KEGG R01185

2. myo-Inositol-1-phosphate synthase
   Inositol 1-phosphate <-> D-glucose-6-phosphate  (cytosol)
   Genes: THENA_RS02935

3. 1D-myo-Inositol 4-phosphate phosphohydrolase, EC 3.1.3.25
   H2O + Inositol 4-phosphate -> Phosphate + L-Inositol  (cytosol)
   Genes: THENA_RS04855
   KEGG R01186

Subsystem: Inositol phosphate metabolism